Lactobacillus brevis strain JK09-- (Tjmoutinho/Lactobacillus): Propanoate metabolism
Organism: Levilactobacillus brevis
7 reactions and 11 genes.
The model file names no subsystems; reactions are grouped by the subsystem or pathway that their identifiers have in BiGG, VMH, KEGG or MetaCyc, so a group may be only a fragment of its pathway.

1. Propane-1,2-diol hydro-lyase, EC 4.2.1.28
   1,2-Propanediol → H2O + Propanal  (cytosol)
   Genes: 1580_._132_._peg_._2214 or 1580_._132_._peg_._2212 or 1580_._132_._peg_._2213

2. Propane-1,3-diol:NAD+ 1-oxidoreductase, EC 1.1.1.1, 1.1.1.202
   NADH + H+ + Propanal ⇌ NAD + Optal  (cytosol)
   Genes: 1580_._132_._peg_._2073

3. ATP:propanoate phosphotransferase, EC 2.7.2.1, 2.7.2.15
   ATP + Propionate ⇌ ADP + Propionyl phosphate  (cytosol)
   Genes: (1580_._132_._peg_._1826 or 1580_._132_._peg_._189) or 1580_._132_._peg_._2200

4. propanoyl-CoA:phosphate propanoyltransferase, EC 2.3.1.-, 2.3.1.222, 2.3.1.8
   Phosphate + Propionyl-CoA ⇌ CoA + Propionyl phosphate  (cytosol)
   Genes: 1580_._132_._peg_._2348

5. (S)-Methylmalonyl-CoA hydrolase, EC 3.1.2.17
   H2O + D-methylmalonyl-CoA ⇌ CoA + H+ + Methylmalonate  (cytosol)
   Genes: 1580_._132_._peg_._1663

6. 2-Hydroxybutyrate:NAD+ oxidoreductase, EC 1.1.1.27
   NAD + 2-Hydroxybutyrate ⇌ NADH + H+ + 2-Oxobutyrate  (cytosol)
   Genes: 1580_._132_._peg_._961 or 1580_._132_._peg_._971

7. propanoyl-CoA:formate C-propanoyltransferase, EC 2.3.1.-, 2.3.1.54
   CoA + 2-Oxobutyrate → Formate + Propionyl-CoA  (cytosol)